One subsystem of AGORA2 Escherichia coli ARS4 2123, a genome-scale metabolic model of Escherichia coli ARS4 2123, version 2.01: 4 reactions and 2 genes.

1. Coniferyl aldehyde:NADP oxidoreductase
   Coniferaldehyde + H2O + NADP+ ⇌ Ferulate + 2 H+ + NADPH  (cytosol)
   Genes: ECARS42123_RS16365 or WP_000173201.1

2. Coniferyl aldehyde:NAD oxidoreductase
   Coniferaldehyde + H2O + NAD+ ⇌ Ferulate + 2 H+ + NADH  (cytosol)
   Genes: WP_000173201.1 or ECARS42123_RS16365

3. sinapoyl aldehyde:NADP oxidoreductase
   H2O + NADP+ + Sinapaldehyde ⇌ 2 H+ + NADPH + Sinapate  (cytosol)
   Genes: WP_000173201.1 or ECARS42123_RS16365

4. sinapoyl aldehyde:NAD oxidoreductase
   H2O + NAD+ + Sinapaldehyde ⇌ 2 H+ + NADH + Sinapate  (cytosol)
   Genes: ECARS42123_RS16365 or WP_000173201.1

Genes: ECARS42123_RS16365, WP_000173201.1

Subsystem: Phenylpropanoid biosynthesis